# Basal transcription factors - Candidatus Bathyarchaeota archaeon BA1
KEGG pathway barc03022
Organism: Candidatus Bathyarchaeota archaeon BA1 (Prokaryotes > Archaea > Bathyarchaeota > unclassified Bathyarchaeota)
The steps and any description are KEGG's general ones. This genome's genes are matched to them by orthology.
Only part of this genome's gene assignments is listed here.
Class: Genetic Information Processing > Transcription

## Genes
* tbp (AOA65_1662): transcription initiation factor TFIID TATA-box-binding protein [K03120]
* tfb (AOA65_1804): transcription initiation factor TFIIB [K03124]
* tfe_1 (AOA65_1249): transcription initiation factor TFIIE subunit alpha [K03136]
* tfe_2 (AOA65_2249): transcription initiation factor TFIIE subunit alpha [K03136]
* AOA65_2284: ATP-dependent DNA helicase [K10844; EC 5.6.2.3]
